One subsystem of SRR9275516.asm1 (Gibbons-Lab/2021_microbiome_course_data), a genome-scale metabolic model of an organism or community that the file does not name: 17 reactions and 14 genes.
The model file names no subsystems; reactions are grouped by the subsystem or pathway that their identifiers have in BiGG, VMH, KEGG or MetaCyc, so a group may be only a fragment of its pathway.

1. Alkaline phosphatase (Dihydroneopterin)
   2-Amino-4-hydroxy-6-(erythro-1,2,3-trihydroxypropyl)dihydropteridine triphosphate + 3 H2O -> Dihydroneopterin + 2 H+ + 3 Phosphate  (cytosol)
   Genes: k141_6_30

2. 4-(cytidine 5'-diphospho)-2-C-methyl-D-erythritol kinase
   4-(cytidine 5'-diphospho)-2-C-methyl-D-erythritol + ATP -> 2-phospho-4-(cytidine 5'-diphospho)-2-C-methyl-D-erythritol + ADP + H+  (cytosol)
   Genes: k141_22_6

3. Dephospho-CoA kinase
   ATP + Dephospho-CoA -> ADP + CoA + H+  (cytosol)
   Genes: k141_22_694

4. GTP cyclohydrolase II
   GTP + 3 H2O -> 2 5 Diamino 6 hydroxy 4 5 phosphoribosylamino pyrimidine + Formate + 2 H+ + Diphosphate  (cytosol)

5. ATP:GTP 3'-diphosphotransferase, EC 2.7.6.5
   ATP + GTP -> AMP + Guanosine 3'-diphosphate 5'-triphosphate + H+  (cytosol)
   Genes: k141_17_102 or k141_17_74

6. Hydroxymethylpyrimidine kinase (ATP)
   4-Amino-5-hydroxymethyl-2-methylpyrimidine + ATP -> 4-Amino-2-methyl-5-phosphomethylpyrimidine + ADP + H+  (cytosol)
   Genes: k141_17_240

7. Lipoate-ATP adenylate transferase
   ATP + H+ + Lipoate -> Lipoyl-AMP + Diphosphate  (cytosol)
   Genes: k141_9_48

8. NAD kinase
   ATP + NAD+ -> ADP + NADP+ + H+  (cytosol)
   Genes: k141_13_138

9. Phosphopantothenate-cysteine ligase
   D-4'-Phosphopantothenate + CTP + L-Cysteine -> N-((R)-4-Phosphopantothenoyl)-L-cysteine + CMP + Diphosphate + H+  (cytosol)
   Genes: k141_22_485

10. Riboflavin kinase
   ATP + Riboflavin C17H20N4O6 -> ADP + FMN C17H19N4O9P + H+  (cytosol)
   Genes: k141_22_358

11. FMN adenylyltransferase
   ATP + FMN C17H19N4O9P + H+ -> FAD + Diphosphate  (cytosol)
   Genes: k141_22_358

12. Staphyloferrin A Mediated Iron Acquisition
   Fe2+ + Staphyloferrin A <-> Iron bound extracellular staphyloferrin A  (extracellular space)
   Genes: k141_17_111

13. Staphyloferrin B Mediated Iron Acquisition
   Fe2+ + Staphyloferrin B <-> Iron bound extracellular staphyloferrin B  (extracellular space)
   Genes: k141_17_111

14. Hydrogen peroxide reductase (thioredoxin), EC 1.11.1.15, 1.11.1.16
   Hydrogen peroxide + Reduced thioredoxin -> 2 H2O + Oxidized thioredoxin  (cytosol)
   Genes: k141_2_6

15. Glycine-cleavage complex
   GcvH N6-(lipoyl)lysine + Glycine + H+ -> CO2 + S-Aminomethyldihydrolipoylprotein (gcvH)  (cytosol)
   Genes: k141_2_1

16. Glycine cleavage complex
   S-Aminomethyldihydrolipoylprotein (gcvH) + 5,6,7,8-Tetrahydrofolate -> Dihydrolipolprotein (gcvH) + 5,10-Methylenetetrahydrofolate + Ammonium  (cytosol)
   Genes: k141_2_1

17. Glycine-cleavage complex
   Dihydrolipolprotein (gcvH) + NAD+ <-> GcvH N6-(lipoyl)lysine + H+ + NADH  (cytosol)
   Genes: k141_13_172 and k141_2_1

Genes: k141_6_30, k141_22_6, k141_22_694, k141_22_358, k141_2_1, k141_13_172, k141_17_102, k141_17_74, k141_17_240, k141_9_48, k141_13_138, k141_22_485, k141_17_111, k141_2_6

Subsystem: Cofactor and Prosthetic Group Metabolism